filtered-Reactions.tbl (DriesClose/Validation-PaRMMoSaHN): sucrose degradation IV (sucrose phosphorylase)
Organism: an organism or community that the file does not name
8 reactions and 3 genes.

- ATP + D-Fructose => H+ + ADP + D-fructose-6-phosphate in the cytosol. ATP:D-fructose 6-phosphotransferase (EC 2.7.1.4), encoded by KMAKEL_18120.
- Glucose-1-phosphate <=> D-glucose-6-phosphate in the cytosol. alpha-D-Glucose 1-phosphate 1,6-phosphomutase (EC 5.4.2.2, 2.7.5.1), encoded by KMAKEL_12635.
- Ribose 1-phosphate <=> ribose-5-phosphate in the cytosol. D-Ribose 1,5-phosphomutase (EC 5.4.2.7, 2.7.5.6), encoded by KMAKEL_08225 or KMAKEL_12635.
- alpha-D-Hexose 1-phosphate <=> alpha-D-Hexose 6-phosphate in the cytosol. alpha-D-Hexose 1-phosphate 1,6-phosphomutase (EC 5.4.2.2, 2.7.5.1), encoded by KMAKEL_12635.
- Glucose-1-phosphate <=> beta-D-Glucose 6-phosphate in the cytosol. alpha-D-glucose 1,6-phosphomutase (EC 5.4.2.2, 2.7.5.1), encoded by KMAKEL_12635.
- ATP + D-Fructose => H+ + ADP + 6-O-phosphonato-beta-D-fructofuranose in the cytosol. ATP:D-fructose 6-phosphotransferase (EC 2.7.1.4), encoded by KMAKEL_18120.
- Ribose 1-phosphate <=> alpha-D-Ribose 5-phosphate in the cytosol. D-Ribose 1,5-phosphomutase (EC 5.4.2.7, 2.7.5.6), encoded by KMAKEL_08225 or KMAKEL_12635.
- ATP + FRUCTOSE => H+ + ADP + 6-O-phosphonato-beta-D-fructofuranose in the cytosol. ATP:D-fructose 6-phosphotransferase (EC 2.7.1.4), encoded by KMAKEL_18120.